output (mishakula-group/BioEMMA_article): benzene degradation
Organism: an organism or community that the file does not name
6 reactions and 1 gene.

reaction | equation | compartment | EC | gene rule | PMID
rxn00583_c0: cis-1,2-dihydrobenzene-1,2-diol:NAD+ oxidoreductase | NAD + cis-Benzeneglycol <-> H+ + NADH + Catechol | cytosol | 1.3.1.19 | BJKHBEAE_01163 | -
rxn02860_c0: Toluene-cis-1,2-dihydrodiol:NAD+ oxidoreductase | NAD + Toluene-cis-dihydrodiol <-> H+ + NADH + 3-Methylcatechol | cytosol | 1.3.1.19 | BJKHBEAE_01163 | -
rxn03655_c0: rxn03655 | NAD + Styrene cis-glycol <-> H+ + NADH + 3-Vinylcatechol | cytosol | 1.3.1.19 | BJKHBEAE_01163 | -
rxn04647_c0: cis-1,2-dihydrobenzene-1,2-diol:NAD+ oxidoreductase | NAD + 3,4,6-Trichloro-cis-1,2-dihydroxycyclohexa-3,5-diene -> H+ + NADH + 3,4,6-Trichlorocatechol | cytosol | 1.3.1.19 | BJKHBEAE_01163 | -
rxn04672_c0: cis-1,2-dihydrobenzene-1,2-diol:NAD+ oxidoreductase | NAD + 3-Chloro-cis-1,2-dihydroxycyclohexa-3,5-diene <-> H+ + NADH + 3-Chlorocatechol | cytosol | 1.3.1.19 | BJKHBEAE_01163 | -
rxn07517_c0: 1,2-dihydrophthalic acid:NAD+ oxidoreductase | NAD + 1,2-Dihydrophthalic acid -> H+ + NADH + Phthalate | cytosol | 1.3.1.19 | BJKHBEAE_01163 | -